Vitamin B12 metabolism in Campylobacter coli 2680
Subsystem of AGORA2 Campylobacter coli 2680, a genome-scale metabolic model of Campylobacter coli 2680, version 2.01. It holds 9 reactions.

- ATP + Cobinamide + H+ <-> Adenosyl cobinamide + triphosphate(5-) in the cytosol. Cobinamide adenyltransferase (EC 2.5.1.17), no gene assigned. MetaNetX MNXR81868.
- Adenosyl cobinamide + ATP -> Adenosyl cobinamide phosphate + ADP + H+ in the cytosol. Adenosyl cobinamide kinase (EC 2.7.1.156), no gene assigned. MetaNetX MNXR81559.
- Adenosyl cobinamide phosphate + GTP + H+ -> Adenosine-GDP-cobinamide + Diphosphate in the cytosol. Adenosyl cobinamide phosphate guanyltransferase (EC 2.7.1.156), no gene assigned. MetaNetX MNXR356.
- Adenosine-GDP-cobinamide + N1-(alpha-D-ribosyl)-5,6-dimethylbenzimidazole -> Adenosylcobalamin + GMP + H+ in the cytosol. Adenosylcobalamin 5-phosphate synthase (EC 3.1.3.73), no gene assigned. MetaNetX MNXR81563.
- 3 Fumarate + Protoporphyrinogen IX -> Protoporphyrin + 3 Succinate in the cytosol. protoporphyrinogen oxidase (anaerobic) (EC 1.3.3.4), no gene assigned. MetaNetX MNXR69778.
- N1-(5-Phospho-alpha-D-ribosyl)-5,6-dimethylbenzimidazole + H2O -> phosphate + N1-(alpha-D-ribosyl)-5,6-dimethylbenzimidazole in the cytosol. alpha-ribazole 5-phosphate phosphatase (EC 3.1.3.-), no gene assigned. MetaNetX MNXR4671.
- 2 S-Adenosyl-L-methionine + Uroporphyrinogen III -> 2 S-Adenosyl-L-homocysteine + dihydrosirohydrochlorin + H+ in the cytosol. uroporphyrinogen methyltransferase (EC 2.1.1.107), no gene assigned. MetaNetX MNXR5286.
- dihydrosirohydrochlorin + NAD+ -> H+ + NADH + sirohydrochlorin in the cytosol. sirohydrochlorin dehydrogenase (NAD) (EC 1.3.1.76, 2.1.1.107), no gene assigned. MetaNetX MNXR69898.
- Fe2+ + sirohydrochlorin -> 3 H+ + Siroheme in the cytosol. sirohydrochlorin ferrochelatase (EC 2.1.1.107, 1.3.1.76, 4.99.1.4), no gene assigned. MetaNetX MNXR69900.